Vitamin B2 metabolism in Staphylococcus aureus subsp aureus 132
Subsystem of AGORA2 Staphylococcus aureus subsp aureus 132, a genome-scale metabolic model of Staphylococcus aureus subsp aureus 132, version 2.01. It holds 14 reactions and 13 genes.

1. 3,4-Dihydroxy-2-butanone-4-phosphate synthase (DB4PS), EC 4.1.99.12
   D-ribulose 5-phosphate(2-) → 3,4-dihydroxy-2-butanone 4-phosphate + Formate + H+  (cytosol)
   Genes: 644279.4.1913_6.peg
   MetaNetX MNXR26412

2. riboflavin synthase (RBFSa), EC 2.5.1.9
   4-(1-D-Ribitylamino)-5-aminouracil + 3,4-dihydroxy-2-butanone 4-phosphate → 6,7-Dimethyl-8-(1-D-ribityl)lumazine + 2 H2O + phosphate  (cytosol)
   Genes: 644279.4.1912_8.peg
   MetaNetX MNXR82301

3. riboflavin synthase (RBFSb), EC 2.5.1.9
   2 6,7-Dimethyl-8-(1-D-ribityl)lumazine → 4-(1-D-Ribitylamino)-5-aminouracil + Riboflavin  (cytosol)
   Genes: 644279.4.1914_10.peg
   MetaNetX MNXR84099

4. Riboflavin Kinase (RBFK), EC 2.7.1.26
   ATP + Riboflavin → ADP + FMN + H+  (cytosol)
   Genes: 644279.4.1351_19_17.peg
   KEGG R00549; MetaNetX MNXR103429

5. FMN Adenylyltransferase (FMNAT), EC 2.7.7.2
   ATP + FMN + H+ → FAD + Diphosphate  (cytosol)
   Genes: 644279.4.1351_19_17.peg
   Rhea 17240; KEGG R00161; MetaNetX MNXR95501

6. FMN reductase (FMNRx), EC 1.5.1.29
   FMN + H+ + NADH → Reduced FMN + NAD+  (cytosol)
   Genes: SA132E_RS0102110
   MetaNetX MNXR69003

7. diaminohydroxyphosphoribosylaminopryrimidine deaminase (25drapp) (DHPPDA2), EC 3.5.4.26
   2,5-Diamino-6-(ribosylamino)-4-(3H)-pyrimidinone 5-phosphate + H2O + H+ → 5-Amino-6-(5-phosphoribosylamino)uracil + Ammonium  (cytosol)
   Genes: 644279.4.1915_2_5.peg

8. 5-amino-6-(5-phosphoribosylamino)uracil reductase (APRAUR), EC 1.1.1.193
   5-Amino-6-(5-phosphoribosylamino)uracil + H+ + NADPH → 5-Amino-6-(5-phosphoribitylamino)uracil + NADP+  (cytosol)
   Genes: 644279.4.1915_2_5.peg
   MetaNetX MNXR745

9. pyrimidine phosphatase (PMDPHT), EC 3.1.3.-
   5-Amino-6-(5-phosphoribitylamino)uracil + H2O → 4-(1-D-Ribitylamino)-5-aminouracil + phosphate  (cytosol)
   Genes: 644279.4.975.peg
   MetaNetX MNXR4352

10. Ferroxidase (FERO), EC 1.16.3.1
   4 Fe2+ + 4 H+ + O2 → 4 Fe3+ + 2 H2O  (cytosol)
   Genes: SA132E_RS0112190
   MetaNetX MNXR2250

11. GTP cyclohydrolase II (GTPCII), EC 3.5.4.25
   GTP + 3 H2O → 2,5-Diamino-6-hydroxy-4-(5-phosphoribosylamino)-pyrimidine + Formate + 2 H+ + Diphosphate  (cytosol)
   Genes: 644279.4.1913_6.peg
   MetaNetX MNXR2835

12. diaminohydroxyphosphoribosylaminopyrimidine deaminase (DHPPDA), EC 3.5.4.26
   2,5-Diamino-6-hydroxy-4-(5-phosphoribosylamino)-pyrimidine + H2O + H+ → 5-Amino-6-(5-phosphoribosylamino)uracil + Ammonium  (cytosol)
   Genes: SA132E_RS0110200 and SA132E_RS0110200
   MetaNetX MNXR82287

13. GTP diphosphokinase (GTPDPK), EC 2.7.6.5
   ATP + GTP → AMP + Guanosine 3-diphosphate 5-triphosphate + H+  (cytosol)
   Genes: SA132E_RS0109500 or (SA132E_RS0114155 or SA132E_RS0105415)
   MetaNetX MNXR69192

14. 5-Nucleotidase (dTMP) (NTD5_a), EC 3.1.3.35, 3.1.3.5, 3.1.3.89
   H2O + NMN → phosphate + N-Ribosylnicotinamide  (cytosol)
   Genes: SA132E_RS0100560
   MetaNetX MNXR15016

Genes: 644279.4.1915_2_5.peg, 644279.4.1913_6.peg, SA132E_RS0110200, SA132E_RS0112190, 644279.4.1351_19_17.peg, SA132E_RS0102110, SA132E_RS0109500, SA132E_RS0114155, SA132E_RS0105415, SA132E_RS0100560, 644279.4.975.peg, 644279.4.1912_8.peg, 644279.4.1914_10.peg